AGORA2 Enterococcus faecalis B2535: Thiamine metabolism
Organism: Enterococcus faecalis B2535
9 reactions and 10 genes.

- Adenylyl-[ThiS protein] + S-sulfanylcysteine-[IscS protein] + Nicotinamide adenine dinucleotide phosphate - reduced <-> AMP + HS-[IscS protein] + Nicotinamide adenine dinucleotide phosphate + Thiocarboxy-[ThiS protein] in the cytosol. tRNA uracil 4-sulfurtransferase, encoded by 1157358.3.2709_15.peg.
- ATP + L-cysteine + 1-deoxy-D-xylulose 5-phosphate + L-tyrosine -> 4-Hydroxy-benzyl alcohol + 4-Methyl-5-(2-phosphoethyl)-thiazole + L-alanine + AMP + Carbon dioxide + Water + proton + Diphosphate in the cytosol. thiazole phosphate synthesis, encoded by unknown gene and (S9Y_RS14825 or S9Y_RS16790) and unknown genes. MetaNetX MNXR69971.
- 2-Methyl-4-amino-5-hydroxymethylpyrimidine diphosphate + 4-Methyl-5-(2-phosphoethyl)-thiazole + proton -> Diphosphate + Thiamin monophosphate in the cytosol. thiamine-phosphate diphosphorylase (EC 2.5.1.3), encoded by S9Y_RS20045. MetaNetX MNXR55960.
- 2-Methyl-4-amino-5-hydroxymethylpyrimidine diphosphate + 4-Methyl-5-[2-(phosphonooxy)ethyl]-1,3-thiazole-2-carboxylate + 2 proton <-> Carbon dioxide + Diphosphate + Thiamin monophosphate in the cytosol. Thiamine-phosphate diphosphorylase, encoded by 1157358.3.2559_5.peg.
- ATP + Thiamin -> AMP + proton + Thiamine diphosphate in the cytosol. Thiamin Pyrophosphokinase (Ec 2.7.6.2), encoded by S9Y_RS18155. KEGG R00619; MetaNetX MNXR104886.
- Water + Thiamin -> 4-Amino-5-hydroxymethyl-2-methylpyrimidine + 4-Methyl-5-(2-hydroxyethyl)-thiazole + proton in the cytosol. thiaminase (EC 3.5.99.2), encoded by S9Y_RS20000. MetaNetX MNXR5106.
- 4-Amino-5-hydroxymethyl-2-methylpyrimidine + ATP -> 4-Amino-2-methyl-5-phosphomethylpyrimidine + ADP + proton in the cytosol. hydroxymethylpyrimidine kinase (ATP) (EC 2.7.1.49), encoded by S9Y_RS20040. MetaNetX MNXR2985.
- 4-Amino-2-methyl-5-phosphomethylpyrimidine + ATP -> 2-Methyl-4-amino-5-hydroxymethylpyrimidine diphosphate + ADP in the cytosol. phosphomethylpyrimidine kinase (EC 2.7.4.7), encoded by 1157358.3.2558_18.peg. MetaNetX MNXR69768.
- 4-Methyl-5-(2-hydroxyethyl)-thiazole + ATP -> 4-Methyl-5-(2-phosphoethyl)-thiazole + ADP + proton in the cytosol. hydroxyethylthiazole kinase (EC 2.7.1.50), encoded by S9Y_RS20050. MetaNetX MNXR2946.